One subsystem of Lactobacillus paracasei subsp. paracasei Lpp17 (Tjmoutinho/Lactobacillus), a genome-scale metabolic model of Lacticaseibacillus paracasei subsp. paracasei Lpp17: 7 reactions and 12 genes.
The model file names no subsystems; reactions are grouped by the subsystem or pathway that their identifiers have in BiGG, VMH, KEGG or MetaCyc, so a group may be only a fragment of its pathway.

reaction | equation | compartment | EC | gene rule | PMID
D-sorbitol-6-phosphate:NAD 2-oxidoreductase | NAD + Sorbitol 6-phosphate <=> NADH + H+ + D-fructose-6-phosphate | cytosol | 1.1.1.140 | 1256220_._3_._peg_._342 or 1256220_._3_._peg_._342 | -
ATP:6-deoxy-L-galactose 1-phosphotransferase | ATP + L-Fucose <=> ADP + H+ + L-Fucose 1-phosphate | cytosol | 2.7.1.52 | 1256220_._3_._peg_._597 | -
ATP:D-fructose 1-phosphotransferase | ATP + D-Fructose <=> ADP + H+ + D-fructose-1-phosphate | cytosol | 2.7.1.3 | 1256220_._3_._peg_._849 | -
ATP:D-fructose-1-phosphate 6-phosphotransferase | ATP + D-fructose-1-phosphate <=> ADP + H+ + D-fructose-1,6-bisphosphate | cytosol | 2.7.1.56 | ((1256220_._3_._peg_._1717 or 1256220_._3_._peg_._2661 or 1256220_._3_._peg_._341) and 1256220_._3_._peg_._597) or 1256220_._3_._peg_._1705 | -
D-Fructose 1-phosphate D-glyceraldehyde-3-phosphate-lyase | D-fructose-1-phosphate <=> Glycerone-phosphate + D-Glyceraldehyde | cytosol | 4.1.2.13 | 1256220_._3_._peg_._2312 or 1256220_._3_._peg_._492 or 1256220_._3_._peg_._561 | -
L-Rhamnulose-1-phosphate lactaldehyde-lyase | L-Rhamnulose 1-phosphate <=> Glycerone-phosphate + L-Lactaldehyde | cytosol | 4.1.2.19 | 1256220_._3_._peg_._551 | -
D-Mannose 6-phosphate 1,6-phosphomutase | D-mannose-6-phosphate <=> D-Mannose1-phosphate | cytosol | 5.4.2.8 | 1256220_._3_._peg_._1084 | -

Subsystem: Fructose and mannose metabolism